Lipopolysaccharide biosynthesis - Coxiella burnetii CbuG_Q212
KEGG pathway cbg00540
Organism: Coxiella burnetii CbuG_Q212 (Prokaryotes > Bacteria > other Gammaproteobacteria > Coxiella)
The steps and any description are KEGG's general ones. This genome's genes are matched to them by orthology.
Class: Metabolism > Glycan biosynthesis and metabolism

KDO2-lipid A biosynthesis, Raetz pathway, LpxL-LpxM type (module M00060, partly present):
(1) UDP-N-acetyl-alpha-D-glucosamine => UDP-3-O-(3-hydroxytetradecanoyl)-N-acetylglucosamine. (3R)-3-Hydroxytetradecanoyl-[acyl-carrier protein] + UDP-N-acetyl-alpha-D-glucosamine <=> Acyl-carrier protein + UDP-3-O-(3-hydroxytetradecanoyl)-N-acetylglucosamine (R04567, EC 2.3.1.129). Catalysed by UDP-N-acetylglucosamine acyltransferase: lpxA (CbuG_1388).
(2) UDP-3-O-(3-hydroxytetradecanoyl)-N-acetylglucosamine => UDP-3-O-(3-hydroxytetradecanoyl)-D-glucosamine. UDP-3-O-(3-hydroxytetradecanoyl)-N-acetylglucosamine + H2O <=> UDP-3-O-(3-hydroxytetradecanoyl)-D-glucosamine + Acetate (R04587, EC 3.5.1.108). Catalysed by UDP-3-O-[3-hydroxymyristoyl] N-acetylglucosamine deacetylase: lpxC (CbuG_1874).
(3) UDP-3-O-(3-hydroxytetradecanoyl)-D-glucosamine => UDP-2,3-bis(3-hydroxytetradecanoyl)glucosamine. UDP-3-O-(3-hydroxytetradecanoyl)-D-glucosamine + (3R)-3-Hydroxytetradecanoyl-[acyl-carrier protein] <=> UDP-2,3-bis(3-hydroxytetradecanoyl)glucosamine + Acyl-carrier protein (R04550, EC 2.3.1.191). Catalysed by UDP-3-O-[3-hydroxymyristoyl] glucosamine N-acyltransferase: lpxD (CbuG_1390).
(4) UDP-2,3-bis(3-hydroxytetradecanoyl)glucosamine => Lipid X. UDP-2,3-bis(3-hydroxytetradecanoyl)glucosamine + H2O <=> UMP + Lipid X (R04549, EC 3.6.1.54). Catalysed by UDP-2,3-diacylglucosamine hydrolase: lpxH (CbuG_0517).
(5) UDP-2,3-bis(3-hydroxytetradecanoyl)glucosamine + Lipid X => Lipid A disaccharide. UDP-2,3-bis(3-hydroxytetradecanoyl)glucosamine + Lipid X <=> UDP + Lipid A disaccharide (R04606, EC 2.4.1.182). Catalysed by lipid-A-disaccharide synthase: lpxB (CbuG_1383).
(6) Lipid A disaccharide => 2,3,2'3'-Tetrakis(3-hydroxytetradecanoyl)-D-glucosaminyl-1,6-beta-D-glucosamine 1,4'-bisphosphate. ATP + Lipid A disaccharide <=> ADP + 2,3,2'3'-Tetrakis(3-hydroxytetradecanoyl)-D-glucosaminyl-1,6-beta-D-glucosamine 1,4'-bisphosphate (R04657, EC 2.7.1.130). Catalysed by tetraacyldisaccharide 4'-kinase: lpxK (CbuG_1144).
(7) 2,3,2'3'-Tetrakis(3-hydroxytetradecanoyl)-D-glucosaminyl-1,6-beta-D-glucosamine 1,4'-bisphosphate => 3-Deoxy-D-manno-octulosonyl-lipid IV(A). 2,3,2'3'-Tetrakis(3-hydroxytetradecanoyl)-D-glucosaminyl-1,6-beta-D-glucosamine 1,4'-bisphosphate + CMP-3-deoxy-D-manno-octulosonate <=> 3-Deoxy-D-manno-octulosonyl-lipid IV(A) + CMP (R04658, EC 2.4.99.12). Catalysed by 3-deoxy-D-manno-octulosonic-acid transferase: kdtA (CbuG_1951).
(8) 3-Deoxy-D-manno-octulosonyl-lipid IV(A) => KDO2-lipid IVA. 3-Deoxy-D-manno-octulosonyl-lipid IV(A) + CMP-3-deoxy-D-manno-octulosonate <=> KDO2-lipid IVA + CMP (R05074, EC 2.4.99.13). Catalysed by 3-deoxy-D-manno-octulosonic-acid transferase: kdtA.
(9) KDO2-lipid IVA => Lauroyl-KDO2-lipid IV(A). Reaction R05146. No gene is listed for this step.
(10) Lauroyl-KDO2-lipid IV(A) => KDO2-lipid A. Reaction R05075. No gene is listed for this step.

Further reactions:
* 3-Deoxy-D-manno-octulosonyl-lipid IV(A) + CMP-3-deoxy-D-manno-octulosonate <=> Di[3-deoxy-D-manno-octulosonyl]-lipid IV(A) + CMP (R06285, EC 2.4.99.13). Catalysed by 3-deoxy-D-manno-octulosonic-acid transferase: kdtA.

Other genes on the map:
* rfaF (CbuG_0354): ADP-heptose--LPS heptosyltransferase II [K02843; EC 2.4.99.24]
